AGORA2 Lactobacillus amylovorus GRL 1112: Exchange/demand reaction
Organism: Lactobacillus amylovorus GRL 1112
174 reactions and 118 genes.
Reactions are grouped by the subsystem they have in other AGORA2 strains.

1. Demand for ATP, Cytosolic (DM_atp_c_)
   ATP + H2O → ADP + H+ + phosphate  (cytoplasm)

2. DNA replication (dreplication)
   → DNA replication  (cytoplasm)
   Genes: (g.3001.peg.2045 or g.3001.peg.269 or g.3001.peg.235) and g.3001.peg.575 and g.3001.peg.1931 and g.3001.peg.2002 and g.3001.peg.1722 and g.3001.peg.1071 and g.3001.peg.756 and g.3001.peg.450 and g.3001.peg.516 and g.3001.peg.439 and g.3001.peg.520 and g.3001.peg.651 and unknown gene and g.3001.peg.1693 and g.3001.peg.1449 and (g.3001.peg.818 or g.3001.peg.6) and g.3001.peg.557 and g.3001.peg.1974 and g.3001.peg.1729 and g.3001.peg.1465 and g.3001.peg.90 and g.3001.peg.1124 and g.3001.peg.751

3. Protein biosynthesis (pbiosynthesis)
   → Protein biosynthesis  (cytoplasm)
   Genes: g.3001.peg.1270 and g.3001.peg.1426 and g.3001.peg.828 and g.3001.peg.55 and g.3001.peg.1929 and g.3001.peg.1607 and g.3001.peg.664 and g.3001.peg.1463 and g.3001.peg.1471 and g.3001.peg.1906 and g.3001.peg.1580 and unknown gene and g.3001.peg.1581 and g.3001.peg.1048 and g.3001.peg.1859 and g.3001.peg.1456 and g.3001.peg.1128 and g.3001.peg.1986 and g.3001.peg.1947 and g.3001.peg.1616 and g.3001.peg.1220 and g.3001.peg.1797 and g.3001.peg.1740 and g.3001.peg.74 and g.3001.peg.316 and g.3001.peg.1970 and g.3001.peg.1299 and g.3001.peg.1771 and (g.3001.peg.569 or g.3001.peg.232) and g.3001.peg.373 and g.3001.peg.1699 and g.3001.peg.1403 and g.3001.peg.1362 and g.3001.peg.1290 and g.3001.peg.61 and g.3001.peg.1321 and (g.3001.peg.1060 or g.3001.peg.1002) and g.3001.peg.1391 and g.3001.peg.1520 and g.3001.peg.1820 and g.3001.peg.1441 and g.3001.peg.1816 and g.3001.peg.1419 and g.3001.peg.1160 and g.3001.peg.292 and g.3001.peg.1697 and g.3001.peg.1254 and g.3001.peg.126 and g.3001.peg.492 and g.3001.peg.1757 and g.3001.peg.1430 and g.3001.peg.1361 and g.3001.peg.73 and g.3001.peg.2025 and g.3001.peg.1333 and g.3001.peg.879 and g.3001.peg.250 and g.3001.peg.1068 and g.3001.peg.2015 and g.3001.peg.1446 and (g.3001.peg.477 or g.3001.peg.1857) and g.3001.peg.1169 and g.3001.peg.1832 and g.3001.peg.537 and g.3001.peg.2001 and g.3001.peg.382 and g.3001.peg.2064 and g.3001.peg.1610 and g.3001.peg.1400 and g.3001.peg.1397 and g.3001.peg.1405 and g.3001.peg.523 and g.3001.peg.1766 and g.3001.peg.180 and g.3001.peg.1053 and g.3001.peg.733 and g.3001.peg.900

4. RNA transcription (rtranscription)
   → RNA transcription  (cytoplasm)
   Genes: g.3001.peg.1445 and g.3001.peg.1528 and (g.3001.peg.1353 or g.3001.peg.1627) and g.3001.peg.650 and g.3001.peg.108 and g.3001.peg.47 and g.3001.peg.1579 and g.3001.peg.1760 and g.3001.peg.2112 and g.3001.peg.1537 and g.3001.peg.287 and g.3001.peg.2086 and g.3001.peg.720

Boundary reactions, cytoplasm, leaves the system: 2-(Hydroxymethyl)phenol; 4-Hydroxy-benzyl alcohol; 5-Methylthio-D-ribose; glycolaldehyde; Hydroquinone; Sodium; Biotin; 5-Deoxyadenosine; L-homocysteine; teichuronic acid (GlcA + GalNac, 45 repeating unit).

Boundary reactions, cytoplasm, both ways: 4,5-dihydroxy-2,3-pentanedione; Produced biomass; Peptidoglycan polymer (n-1 subunits).

Boundary reactions, extracellular, both ways: 2-Demethylmenaquinone 8; L-dopa; 3-methyl-2-oxopentanoate; 4-Aminobenzoate; 4-Amino-5-hydroxymethyl-2-methylpyrimidine; 5-hydroxy-L-tryptophan; 5-Methyltetrahydrofolate; 7-Aminoclonazepam; chenodeoxycholate; lithocholate; taurolithocholate; glycolithocholate; Glycodeoxycholic Acid; Acetate; Acetaldehyde; N-acetyl-D-glucosamine; Adenine; Adenosylcobalamin; 2-Oxoglutarate; D-alanine; L-alanine; L-alanyl-L-aspartate; L-alanyl-L-glutamine; L-alanyl-L-glutamate; L-alanylglycine; L-alanyl-L-histidine; L-alanyl-L-leucine; L-alanyl-L-threonine; 7-Amino Nitrozepam; L-arabinose; Arbutin; L-arginine; L-asparagine; L-aspartate; Biotin; calcium(2+); Cadmium; cellobiose; L-cysteinylglycine; Chloramphenicol; Cholate; Chloride; Carbon dioxide; Co2+; cytosine; Cu2+; L-cysteine; Clonazepam; deoxycholic acid; Dextrin; glycochenodeoxycholate; Dopamine; Ethanol; Fe3+; Folate; Formate; D-Fructose; Fumarate; D-Galactose; galactitol; D-Glucosamine; glycocholate; D-glucose; L-glutamine; L-glutamate; Glycine; Glycyl-L-asparagine; Glycyl-L-aspartate; Glycerol; Glycerol 3-phosphate; Gly-Cys; Glycyl-L-glutamine; Glycyl-L-glutamate; Glycylleucine; Glycyl-L-methionine; Glycylphenylalanine; Glycylproline; Glycyl-L-tyrosine; Guanine; proton; Water; Hydrogen sulfide; Hg2+; L-histidine; Hypoxanthine; L-isoleucine; potassium; D-lactate; L-lactate; Lactulose; L-leucine; L-lysine; L-malate; Maltose; Maltohexaose; maltotriose; D-Mannose; mannotriose (beta-1,4); D-Methionine; L-methionine; L-methionyl-L-alanine; L-Methionine Sulfoxide; magnesium; Mn2+; D-Mannitol; Menaquinone 8; Sodium; Nicotinate; Nicotinamide; Nitrosochloramphenicol; Ammonium; Nitrazepam, Benzalin, Neozepam; O2; octadecanoate (n-C18:0); Orotate; Lead; L-phenylalanine; Protoheme; hydrogenphosphate; (R)-Pantothenate; L-proline; Putrescine; Pyridoxamine; Pyridoxal; Pyridoxine; Ubiquinone-8; Riboflavin; Salicin; D-glucitol; D-serine; L-serine; Siroheme; sulfate; Spermidine; Serotonin; starch, structure 1 (1,6-{7[1,4-Glc], 4[1,4-Glc]}); starch, structure 2 (1,6-{2[1,4-Glc], [1,4-Glc]}); Stachyose; Succinate; Sucrose; Taurine; taurocholate; taurochenodeoxycholate; Taurodeoxycholic acid; 5,6,7,8-Tetrahydrofolate; Thiamin; L-threonine; Thymidine; Trehalose; L-tryptophan.

Boundary reactions, extracellular, both ways: Tryptamine; L-tyrosine; uracil; Urea; L-valine; Xanthine; Zinc.

Genes: g.3001.peg.2045, g.3001.peg.269, g.3001.peg.235, g.3001.peg.575, g.3001.peg.1931, g.3001.peg.2002, g.3001.peg.1722, g.3001.peg.1071, g.3001.peg.756, g.3001.peg.450, g.3001.peg.516, g.3001.peg.439, g.3001.peg.520, g.3001.peg.651, g.3001.peg.1693, g.3001.peg.1449, g.3001.peg.818, g.3001.peg.6, g.3001.peg.557, g.3001.peg.1974, g.3001.peg.1729, g.3001.peg.1465, g.3001.peg.90, g.3001.peg.1124, g.3001.peg.751, g.3001.peg.1270, g.3001.peg.1426, g.3001.peg.828, g.3001.peg.55, g.3001.peg.1929, g.3001.peg.1607, g.3001.peg.664, g.3001.peg.1463, g.3001.peg.1471, g.3001.peg.1906, g.3001.peg.1580, g.3001.peg.1581, g.3001.peg.1048, g.3001.peg.1859, g.3001.peg.1456, g.3001.peg.1128, g.3001.peg.1986, g.3001.peg.1947, g.3001.peg.1616, g.3001.peg.1220, g.3001.peg.1797, g.3001.peg.1740, g.3001.peg.74, g.3001.peg.316, g.3001.peg.1970, g.3001.peg.1299, g.3001.peg.1771, g.3001.peg.569, g.3001.peg.232, g.3001.peg.373, g.3001.peg.1699, g.3001.peg.1403, g.3001.peg.1362, g.3001.peg.1290, g.3001.peg.61, g.3001.peg.1321, g.3001.peg.1060, g.3001.peg.1002, g.3001.peg.1391, g.3001.peg.1520, g.3001.peg.1820, g.3001.peg.1441, g.3001.peg.1816, g.3001.peg.1419, g.3001.peg.1160, g.3001.peg.292, g.3001.peg.1697, g.3001.peg.1254, g.3001.peg.126, g.3001.peg.492, g.3001.peg.1757, g.3001.peg.1430, g.3001.peg.1361, g.3001.peg.73, g.3001.peg.2025, g.3001.peg.1333, g.3001.peg.879, g.3001.peg.250, g.3001.peg.1068, g.3001.peg.2015, g.3001.peg.1446, g.3001.peg.477, g.3001.peg.1857, g.3001.peg.1169, g.3001.peg.1832, g.3001.peg.537, g.3001.peg.2001, g.3001.peg.382, g.3001.peg.2064, g.3001.peg.1610, g.3001.peg.1400, g.3001.peg.1397, g.3001.peg.1405, g.3001.peg.523, g.3001.peg.1766, g.3001.peg.180, g.3001.peg.1053, g.3001.peg.733, g.3001.peg.900, g.3001.peg.1445, g.3001.peg.1528, g.3001.peg.1353, g.3001.peg.1627, g.3001.peg.650, g.3001.peg.108, g.3001.peg.47, g.3001.peg.1579, g.3001.peg.1760, g.3001.peg.2112, g.3001.peg.1537, g.3001.peg.287, g.3001.peg.2086, g.3001.peg.720